Transport, Inner Membrane in an organism or community that the file does not name (part 1 of 2)
Subsystem of E. coli iJR904 (bioasp/meneco-pp), a genome-scale metabolic model of an organism or community that the file does not name. It holds 216 reactions.
The model file names no subsystems; reactions are grouped by the subsystem or pathway that their identifiers have in BiGG, VMH, KEGG or MetaCyc, so a group may be only a fragment of its pathway.

reaction | equation | compartment | EC | gene rule | PMID
1,2 diacylglycerol transport via flipping (periplasm to cytoplasm, n-C12:0) | 1,2-Diacyl-sn-glycerol (didodecanoyl, n-C12:0) [periplasm] → 1,2-Diacyl-sn-glycerol (didodecanoyl, n-C12:0) [cytosol] | several | - | - | -
1,2 diacylglycerol transport via flipping (periplasm to cytoplasm, n-C14:0) | 1,2-Diacyl-sn-glycerol (ditetradecanoyl, n-C14:0) [periplasm] → 1,2-Diacyl-sn-glycerol (ditetradecanoyl, n-C14:0) [cytosol] | several | - | - | -
1,2 diacylglycerol transport via flipping (periplasm to cytoplasm, n-C16:0) | 1,2-Diacyl-sn-glycerol (dihexadecanoyl, n-C16:0) [periplasm] → 1,2-Diacyl-sn-glycerol (dihexadecanoyl, n-C16:0) [cytosol] | several | - | - | -
1,2 diacylglycerol transport via flipping (periplasm to cytoplasm, n-C18:0) | 1,2-Diacyl-sn-glycerol (dioctadecanoyl, n-C18:0) [periplasm] → 1,2-Diacyl-sn-glycerol (dioctadecanoyl, n-C18:0) [cytosol] | several | - | - | -
(R)-Propane-1,2-diol facilitated transport (periplasm) | (R)-Propane-1,2-diol [periplasm] ⇌ (R)-Propane-1,2-diol [cytosol] | several | - | - | -
(S)-Propane-1,2-diol facilitated transport (periplasm) | (S)-Propane-1,2-diol [periplasm] ⇌ (S)-Propane-1,2-diol [cytosol] | several | - | - | -
2,3-diaminopropionate transport in via proton symport | 2,3-diaminopropionate [periplasm] + H+ [periplasm] → H+ [cytosol] + 2,3-diaminopropionate [cytosol] | several | - | - | -
2-Acyl-sn-glycero-3-phosphatidate (n-C12:0) transporter via facilitated diffusion (periplasm) | 2-dodecanoyl-sn-glycerol 3-phosphate [periplasm] → 2-dodecanoyl-sn-glycerol 3-phosphate [cytosol] | several | - | - | -
2-Acyl-sn-glycero-3-phosphatidate (n-C14:0) transporter via facilitated diffusion (periplasm) | 2-tetradecanoyl-sn-glycerol 3-phosphate [periplasm] → 2-tetradecanoyl-sn-glycerol 3-phosphate [cytosol] | several | - | - | -
2-Acyl-sn-glycero-3-phosphatidate (n-C14:1) transporter via facilitated diffusion (periplasm) | 2-tetradec-7-enoyl-sn-glycerol 3-phosphate [periplasm] → 2-tetradec-7-enoyl-sn-glycerol 3-phosphate [cytosol] | several | - | - | -
2-Acyl-sn-glycero-3-phosphatidate (n-C16:0) transporter via facilitated diffusion (periplasm) | 2-hexadecanoyl-sn-glycerol 3-phosphate [periplasm] → 2-hexadecanoyl-sn-glycerol 3-phosphate [cytosol] | several | - | - | -
2-Acyl-sn-glycero-3-phosphatidate (n-C18:1) transporter via facilitated diffusion (periplasm) | 2-octadec-11-enoyl-sn-glycerol 3-phosphate [periplasm] → 2-octadec-11-enoyl-sn-glycerol 3-phosphate [cytosol] | several | - | - | -
2-Acyl-sn-glycero-3-phosphoethanolamine (n-C14:0) transporter via facilitated diffusion (periplasm) | 2-Acyl-sn-glycero-3-phosphoethanolamine (n-C14:0) [periplasm] → 2-Acyl-sn-glycero-3-phosphoethanolamine (n-C14:0) [cytosol] | several | - | - | -
2-Acyl-sn-glycero-3-phosphoethanolamine (n-C14:1) transporter via facilitated diffusion (periplasm) | 2-Acyl-sn-glycero-3-phosphoethanolamine (n-C14:1) [periplasm] → 2-Acyl-sn-glycero-3-phosphoethanolamine (n-C14:1) [cytosol] | several | - | - | -
2-Acyl-sn-glycero-3-phosphoethanolamine (n-C16:0) transporter via facilitated diffusion (periplasm) | 2-Acyl-sn-glycero-3-phosphoethanolamine (n-C16:0) [periplasm] → 2-Acyl-sn-glycero-3-phosphoethanolamine (n-C16:0) [cytosol] | several | - | - | -
2-Acyl-sn-glycero-3-phosphoethanolamine (n-C16:1) transporter via facilitated diffusion (periplasm) | 2-Acyl-sn-glycero-3-phosphoethanolamine (n-C16:1) [periplasm] → 2-Acyl-sn-glycero-3-phosphoethanolamine (n-C16:1) [cytosol] | several | - | - | -
2-Acyl-sn-glycero-3-phosphoethanolamine (n-C18:0) transporter via facilitated diffusion (periplasm) | 2-Acyl-sn-glycero-3-phosphoethanolamine (n-C18:0) [periplasm] → 2-Acyl-sn-glycero-3-phosphoethanolamine (n-C18:0) [cytosol] | several | - | - | -
2-Acyl-sn-glycero-3-phosphoglycerol (n-C12:0) transporter via facilitated diffusion (periplasm) | 2-Acyl-sn-glycero-3-phosphoglycerol (n-C12:0) [periplasm] → 2-Acyl-sn-glycero-3-phosphoglycerol (n-C12:0) [cytosol] | several | - | - | -
2-Acyl-sn-glycero-3-phosphoglycerol (n-C14:0) transporter via facilitated diffusion (periplasm) | 2-Acyl-sn-glycero-3-phosphoglycerol (n-C14:0) [periplasm] → 2-Acyl-sn-glycero-3-phosphoglycerol (n-C14:0) [cytosol] | several | - | - | -
2-Acyl-sn-glycero-3-phosphoglycerol (n-C16:0) transporter via facilitated diffusion (periplasm) | 2-Acyl-sn-glycero-3-phosphoglycerol (n-C16:0) [periplasm] → 2-Acyl-sn-glycero-3-phosphoglycerol (n-C16:0) [cytosol] | several | - | - | -
2-Acyl-sn-glycero-3-phosphoglycerol (n-C18:0) transporter via facilitated diffusion (periplasm) | 2-Acyl-sn-glycero-3-phosphoglycerol (n-C18:0) [periplasm] → 2-Acyl-sn-glycero-3-phosphoglycerol (n-C18:0) [cytosol] | several | - | - | -
2-Acyl-sn-glycero-3-phosphoglycerol (n-C18:1) transporter via facilitated diffusion (periplasm) | 2-Acyl-sn-glycero-3-phosphoglycerol (n-C18:1) [periplasm] → 2-Acyl-sn-glycero-3-phosphoglycerol (n-C18:1) [cytosol] | several | - | - | -
5-Dehydro-D-gluconate transport via proton symport, reversible (periplasm) | 5-Dehydro-D-gluconate [periplasm] + H+ [periplasm] ⇌ 5-Dehydro-D-gluconate [cytosol] + H+ [cytosol] | several | - | - | -
4-aminobutyrate transport in via proton symport (periplasm) | 4-Aminobutanoate [periplasm] + H+ [periplasm] → H+ [cytosol] + 4-Aminobutanoate [cytosol] | several | - | - | -
Acetoacetate transport via proton symport  (periplasm) | Acetoacetate [periplasm] + H+ [periplasm] ⇌ H+ [cytosol] + Acetoacetate [cytosol] | several | - | - | -
N-acetylmuramate transport via PEP:Pyr PTS (periplasm) | N-Acetylmuramate [periplasm] + Phosphoenolpyruvate [cytosol] → Pyruvate [cytosol] + N-acetylmuramate 6-phosphate [cytosol] | several | - | - | -
Pyruvate reversible transport via proton symport (periplasm) | H+ [periplasm] + Pyruvate [periplasm] ⇌ Pyruvate [cytosol] + H+ [cytosol] | several | - | - | -
N-acetylneuraminate proton symport (periplasm) | N-Acetylneuraminate [periplasm] + H+ [periplasm] → H+ [cytosol] + N-Acetylneuraminate [cytosol] | several | - | - | -
O-Acetyl-L-serine export via facilitated transport | O-Acetyl-L-serine [cytosol] → O-Acetyl-L-serine [periplasm] | several | - | - | -
Acetate reversible transport via proton symport (periplasm) | Acetate [periplasm] + H+ [periplasm] ⇌ Acetate [cytosol] + H+ [cytosol] | several | - | - | -
Na+/Acetate symport (periplasm) | Acetate [periplasm] + Sodium [periplasm] → Acetate [cytosol] + Sodium [cytosol] | several | - | - | -
Adenine transport via proton symport (reversible) (periplasm) | Adenine [periplasm] + H+ [periplasm] ⇌ H+ [cytosol] + Adenine [cytosol] | several | - | - | -
Adenosine transport in via proton symport (periplasm) | Adenosine [periplasm] + H+ [periplasm] → H+ [cytosol] + Adenosine [cytosol] | several | - | - | -
D-alanyl-D-alanine (DalaDala) transport via ABC system (periplasm) | D-Alanyl-D-alanine [periplasm] + ATP C10H12N5O13P3 [cytosol] + H2O [cytosol] → ADP C10H12N5O10P2 [cytosol] + H+ [cytosol] + D-Alanyl-D-alanine [cytosol] + Phosphate [cytosol] | several | - | - | -
L-alanine transport via ABC system (periplasm) | ala-L [periplasm] + ATP C10H12N5O13P3 [cytosol] + H2O [cytosol] → ADP C10H12N5O10P2 [cytosol] + H+ [cytosol] + ala-L [cytosol] + Phosphate [cytosol] | several | - | - | -
L-alanine transport in via sodium symport (periplasm) | ala-L [periplasm] + Sodium [periplasm] → ala-L [cytosol] + Sodium [cytosol] | several | - | - | -
Allantoin transport in via proton symport (periplasm) | Allantoin [periplasm] + H+ [periplasm] ⇌ H+ [cytosol] + Allantoin [cytosol] | several | - | - | -
D-allose transport via ABC system (periplasm) | all-D [periplasm] + ATP C10H12N5O13P3 [cytosol] + H2O [cytosol] → ADP C10H12N5O10P2 [cytosol] + H+ [cytosol] + all-D [cytosol] + Phosphate [cytosol] | several | - | - | -
Aerobactin transport via ABC system (periplasm) | arbtn-fe3 [periplasm] + ATP C10H12N5O13P3 [cytosol] + H2O [cytosol] → ADP C10H12N5O10P2 [cytosol] + H+ [cytosol] + arbtn-fe3 [cytosol] + Phosphate [cytosol] | several | - | - | -
L-ascorbate transport via PEP:Pyr PTS (periplasm) | ascb-L [periplasm] + Phosphoenolpyruvate [cytosol] → Pyruvate [cytosol] + L-ascorbate-6-phosphate [cytosol] | several | - | - | -
L-asparagine transport via ABC system (periplasm) | asn-L [periplasm] + ATP C10H12N5O13P3 [cytosol] + H2O [cytosol] → ADP C10H12N5O10P2 [cytosol] + H+ [cytosol] + Phosphate [cytosol] + asn-L [cytosol] | several | - | - | -
L-asparagine reversible transport via proton symport (periplasm) | asn-L [periplasm] + H+ [periplasm] ⇌ H+ [cytosol] + asn-L [cytosol] | several | - | - | -
Arsenite efflux via ATP hydrolysis (periplasm) | Arsenite [cytosol] + ATP C10H12N5O13P3 [cytosol] + H2O [cytosol] → ADP C10H12N5O10P2 [cytosol] + H+ [cytosol] + Phosphate [cytosol] + Arsenite [periplasm] | several | 3.6.3.16 | - | -
Aspartate transport via proton symport (2 H) (periplasm) | asp-L [periplasm] + 2 H+ [periplasm] → 2 H+ [cytosol] + asp-L [cytosol] | several | - | - | -
L-asparate transport via proton symport (3 H) (periplasm) | asp-L [periplasm] + 3 H+ [periplasm] → 3 H+ [cytosol] + asp-L [cytosol] | several | - | - | -
L-aspartate transport in via proton symport (periplasm) | asp-L [periplasm] + H+ [periplasm] → H+ [cytosol] + asp-L [cytosol] | several | - | - | -
Butanesulfonate transport via ABC system (periplasm) | ATP C10H12N5O13P3 [cytosol] + Butanesulfonate [periplasm] + H2O [cytosol] → Butanesulfonate [cytosol] + ADP C10H12N5O10P2 [cytosol] + H+ [cytosol] + Phosphate [cytosol] | several | - | - | -
Butyrate transport via proton symport, reversible (periplasm) | Butyrate (n-C4:0) [periplasm] + H+ [periplasm] ⇌ Butyrate (n-C4:0) [cytosol] + H+ [cytosol] | several | - | - | -
Cobinamide transport via ABC system (uptake, periplasm) | ATP C10H12N5O13P3 [cytosol] + Cobinamide [periplasm] + H2O [cytosol] → ADP C10H12N5O10P2 [cytosol] + H+ [cytosol] + Cobinamide [cytosol] + Phosphate [cytosol] | several | 3.6.3.33 | - | -
L-Cysteinylglycine (Cys-Gly) transport via ABC system (periplasm) | ATP C10H12N5O13P3 [cytosol] + Cys Gly C5H10N2O3S [periplasm] + H2O [cytosol] → ADP C10H12N5O10P2 [cytosol] + H+ [cytosol] + Cys Gly C5H10N2O3S [cytosol] + Phosphate [cytosol] | several | - | - | -
CO2 transporter via diffusion (periplasm) | CO2 [periplasm] ⇌ CO2 [cytosol] | several | - | - | -
Coprogen transport via ABC system (periplasm) | ATP C10H12N5O13P3 [cytosol] + Coprogen [periplasm] + H2O [cytosol] → ADP C10H12N5O10P2 [cytosol] + H+ [cytosol] + Phosphate [cytosol] + Coprogen [cytosol] | several | - | - | -
L-carnitine transport via ABC system (periplasm) | ATP C10H12N5O13P3 [cytosol] + L-Carnitine [periplasm] + H2O [cytosol] → ADP C10H12N5O10P2 [cytosol] + H+ [cytosol] + Phosphate [cytosol] + L-Carnitine [cytosol] | several | - | - | -
L-carnitine outward transport (H+ antiport) | L-Carnitine [periplasm] + H+ [periplasm] ⇌ H+ [cytosol] + L-Carnitine [cytosol] | several | - | - | -
Carnitine/butyrobetaine antiporter (periplasm) | L-Carnitine [periplasm] + Gamma-butyrobetaine [cytosol] → Gamma-butyrobetaine [periplasm] + L-Carnitine [cytosol] | several | - | - | -
Cytosine transport in via proton symport (periplasm) | Cytosine [periplasm] + H+ [periplasm] → H+ [cytosol] + Cytosine [cytosol] | several | - | - | -
Cyanate transport via proton symport (periplasm) | Cyanate [periplasm] + H+ [periplasm] → H+ [cytosol] + Cyanate [cytosol] | several | - | - | -
Cytidine transport in via proton symport (periplasm) | Cytidine [periplasm] + H+ [periplasm] → H+ [cytosol] + Cytidine [cytosol] | several | - | - | -
M-diaminopimelic acid ABC transport (periplasm) | Meso-2,6-Diaminoheptanedioate [periplasm] + ATP C10H12N5O13P3 [cytosol] + H2O [cytosol] → ADP C10H12N5O10P2 [cytosol] + H+ [cytosol] + Phosphate [cytosol] + Meso-2,6-Diaminoheptanedioate [cytosol] | several | - | - | -
Deoxycytidine transport in via proton symport (periplasm) | Deoxycytidine [periplasm] + H+ [periplasm] → H+ [cytosol] + Deoxycytidine [cytosol] | several | - | - | -
2-dehydro-3-deoxy-D-gluconate transport via proton symport, reversible (periplasm) | 2-Dehydro-3-deoxy-D-gluconate [periplasm] + H+ [periplasm] ⇌ H+ [cytosol] + 2-Dehydro-3-deoxy-D-gluconate [cytosol] | several | - | - | -
Deoxyguanosine transport in via proton symport (periplasm) | Deoxyguanosine [periplasm] + H+ [periplasm] → H+ [cytosol] + Deoxyguanosine [cytosol] | several | - | - | -
Dihydroxyacetone transport via facilitated diffusion (periplasm) | Dihydroxyacetone [periplasm] ⇌ Dihydroxyacetone [cytosol] | several | - | - | -
Deoxyinosine transport in via proton symport (periplasm) | Deoxyinosine [periplasm] + H+ [periplasm] → H+ [cytosol] + Deoxyinosine [cytosol] | several | - | - | -
D-serine transport in via proton symport (periplasm) | H+ [periplasm] + ser-D [periplasm] → H+ [cytosol] + ser-D [cytosol] | several | - | - | -
Deoxyuridine transport in via proton symport (periplasm) | Deoxyuridine [periplasm] + H+ [periplasm] → H+ [cytosol] + Deoxyuridine [cytosol] | several | - | - | -
Ethanolamine transport in via proton symport | Ethanolamine [periplasm] + H+ [periplasm] → H+ [cytosol] + Ethanolamine [cytosol] | several | - | - | -
Ethanesulfonate transport via ABC system (periplasm) | ATP C10H12N5O13P3 [cytosol] + Ethanesulfonate [periplasm] + H2O [cytosol] → ADP C10H12N5O10P2 [cytosol] + H+ [cytosol] + Ethanesulfonate [cytosol] + Phosphate [cytosol] | several | - | - | -
Ethanol reversible transport via proton symport (periplasm) | Ethanol [periplasm] + H+ [periplasm] ⇌ H+ [cytosol] + Ethanol [cytosol] | several | - | - | -
Fructose-6-phosphate transport via phosphate antiport (periplasm) | D-Fructose 6-phosphate [periplasm] + 2 Phosphate [cytosol] → 2 Phosphate [periplasm] + D-Fructose 6-phosphate [cytosol] | several | - | - | -
Formaldehyde transport via diffusion (periplasm) | Formaldehyde [periplasm] ⇌ Formaldehyde [cytosol] | several | - | - | -
Enterochelin transport (secretion) | Enterochelin [cytosol] + H+ [periplasm] → H+ [cytosol] + Enterochelin [periplasm] | several | - | - | -
Fructoselysine transport via proton symport (periplasm) | Fructoselysine [periplasm] + H+ [periplasm] → H+ [cytosol] + Fructoselysine [cytosol] | several | - | - | -
D-fructuronate transport via proton symport, reversible (periplasm) | D-Fructuronate [periplasm] + H+ [periplasm] ⇌ H+ [cytosol] + D-Fructuronate [cytosol] | several | - | - | -
Fructose transport via PEP:Pyr PTS (f6p generating) (periplasm) | D-Fructose [periplasm] + Phosphoenolpyruvate [cytosol] → Pyruvate [cytosol] + D-Fructose 6-phosphate [cytosol] | several | - | - | -
D-fructose transport via PEP:Pyr PTS (periplasm) | D-Fructose [periplasm] + Phosphoenolpyruvate [cytosol] → Pyruvate [cytosol] + D-Fructose 1-phosphate [cytosol] | several | - | - | -
L-fucose transport via proton symport (periplasm) | fuc-L [periplasm] + H+ [periplasm] ⇌ H+ [cytosol] + fuc-L [cytosol] | several | - | - | -
Fumarate transport via proton symport (2 H) (periplasm) | Fumarate [periplasm] + 2 H+ [periplasm] → 2 H+ [cytosol] + Fumarate [cytosol] | several | - | - | -
Succinate:fumarate antiporter (periplasm) | Fumarate [periplasm] + Succinate [cytosol] ⇌ Succinate [periplasm] + Fumarate [cytosol] | several | - | - | -
Succinate transport via proton symport (2 H) (periplasm) | 2 H+ [periplasm] + Succinate [periplasm] → Succinate [cytosol] + 2 H+ [cytosol] | several | - | - | -
Citrate transport via succinate antiport (periplasm) | Citrate [periplasm] + Succinate [cytosol] → Succinate [periplasm] + Citrate [cytosol] | several | - | - | -
Succintate transport via proton symport (3 H) (periplasm) | 3 H+ [periplasm] + Succinate [periplasm] → Succinate [cytosol] + 3 H+ [cytosol] | several | - | - | -
Tartrate/succinate antiporter (periplasm) | Succinate [cytosol] + tartr-L [periplasm] ⇌ tartr-L [cytosol] + Succinate [periplasm] | several | - | - | -
Sn-glycerol-3-phosphocholine transport via ABC system (periplasm) | ATP C10H12N5O13P3 [cytosol] + Sn-Glycero-3-phosphocholine [periplasm] + H2O [cytosol] → Sn-Glycero-3-phosphocholine [cytosol] + ADP C10H12N5O10P2 [cytosol] + H+ [cytosol] + Phosphate [cytosol] | several | - | - | -
Sn-glycerol-3-phosphoethanolamine transport via ABC system (periplasm) | ATP C10H12N5O13P3 [cytosol] + Sn-Glycero-3-phosphoethanolamine [periplasm] + H2O [cytosol] → Sn-Glycero-3-phosphoethanolamine [cytosol] + ADP C10H12N5O10P2 [cytosol] + H+ [cytosol] + Phosphate [cytosol] | several | - | - | -
Sn-glycerol-3-phosphoglycerol transport via ABC system (periplasm) | ATP C10H12N5O13P3 [cytosol] + Glycerophosphoglycerol [periplasm] + H2O [cytosol] → ADP C10H12N5O10P2 [cytosol] + H+ [cytosol] + Glycerophosphoglycerol [cytosol] + Phosphate [cytosol] | several | - | - | -
Sn-glycerol-3-phosphoserine transport via ABC system (periplasm) | ATP C10H12N5O13P3 [cytosol] + Glycerophosphoserine [periplasm] + H2O [cytosol] → ADP C10H12N5O10P2 [cytosol] + H+ [cytosol] + Phosphate [cytosol] + Glycerophosphoserine [cytosol] | several | - | - | -
D-galactonate transport via proton symport (periplasm) | galctn-D [periplasm] + H+ [periplasm] → galctn-D [cytosol] + H+ [cytosol] | several | - | - | -
Galactitol transport via PEP:Pyr PTS (periplasm) | Galactitol [periplasm] + Phosphoenolpyruvate [cytosol] → Pyruvate [cytosol] + Galactitol 1-phosphate [cytosol] | several | - | - | -
D-galacturonate transport via proton symport, reversible (periplasm) | D-Galacturonate [periplasm] + H+ [periplasm] ⇌ D-Galacturonate [cytosol] + H+ [cytosol] | several | - | - | -
D-galactose transport via ABC system (periplasm) | ATP C10H12N5O13P3 [cytosol] + D-Galactose [periplasm] + H2O [cytosol] → ADP C10H12N5O10P2 [cytosol] + H+ [cytosol] + D-Galactose [cytosol] + Phosphate [cytosol] | several | 3.6.3.17 | - | -
D-galactose transport in via proton symport (periplasm) | D-Galactose [periplasm] + H+ [periplasm] → H+ [cytosol] + D-Galactose [cytosol] | several | - | - | -
D-Glucosamine 6-phosphate transport via phosphate antiport (periplasm) | D-Glucosamine 6-phosphate [periplasm] + 2 Phosphate [cytosol] → D-Glucosamine 6-phosphate [cytosol] + 2 Phosphate [periplasm] | several | - | - | -
D-glucosamine transport via PEP:Pyr PTS (periplasm) | D-Glucosamine [periplasm] + Phosphoenolpyruvate [cytosol] → Pyruvate [cytosol] + D-Glucosamine 6-phosphate [cytosol] | several | - | - | -
D-glucarate transport via proton symport, reversible (periplasm) | D-Glucarate [periplasm] + H+ [periplasm] ⇌ H+ [cytosol] + D-Glucarate [cytosol] | several | - | - | -
D-glucuronate transport via proton symport, reversible (periplasm) | D-Glucuronate [periplasm] + H+ [periplasm] ⇌ H+ [cytosol] + D-Glucuronate [cytosol] | several | - | - | -
D-glucose transport via ABC system (periplasm) | ATP C10H12N5O13P3 [cytosol] + glc-D [periplasm] + H2O [cytosol] → ADP C10H12N5O10P2 [cytosol] + H+ [cytosol] + Phosphate [cytosol] + glc-D [cytosol] | several | 3.6.3.17 | - | -
D-glucose transport via PEP:Pyr PTS (periplasm) | glc-D [periplasm] + Phosphoenolpyruvate [cytosol] → Pyruvate [cytosol] + D-Glucose 6-phosphate [cytosol] | several | - | - | -
D-glucose transport in via proton symport (periplasm) | glc-D [periplasm] + H+ [periplasm] → H+ [cytosol] + glc-D [cytosol] | several | - | - | -
L-glutamine transport via ABC system (periplasm) | ATP C10H12N5O13P3 [cytosol] + gln-L [periplasm] + H2O [cytosol] → ADP C10H12N5O10P2 [cytosol] + H+ [cytosol] + Phosphate [cytosol] + gln-L [cytosol] | several | 3.6.3.21 | - | -
L-glutamate transport via ABC system (periplasm) | ATP C10H12N5O13P3 [cytosol] + glu-L [periplasm] + H2O [cytosol] → ADP C10H12N5O10P2 [cytosol] + H+ [cytosol] + glu-L [cytosol] + Phosphate [cytosol] | several | 3.6.3.21 | - | -
L-glutamate transport via proton symport, reversible (periplasm) | glu-L [periplasm] + H+ [periplasm] ⇌ H+ [cytosol] + glu-L [cytosol] | several | - | - | -
Glycine betaine transport via ABC system (periplasm) | ATP C10H12N5O13P3 [cytosol] + Glycine betaine [periplasm] + H2O [cytosol] → ADP C10H12N5O10P2 [cytosol] + H+ [cytosol] + Glycine betaine [cytosol] + Phosphate [cytosol] | several | - | - | -
Glycine betaine transport via proton symport (periplasm) | Glycine betaine [periplasm] + H+ [periplasm] → H+ [cytosol] + Glycine betaine [cytosol] | several | - | - | -
Sn-Glycerol 3-phosphate transport via ABC system (periplasm) | ATP C10H12N5O13P3 [cytosol] + Glycerol 3-phosphate [periplasm] + H2O [cytosol] → ADP C10H12N5O10P2 [cytosol] + H+ [cytosol] + Phosphate [cytosol] + Glycerol 3-phosphate [cytosol] | several | 3.6.3.20 | - | -
Glycerol-3-phosphate : phosphate antiporter (periplasm) | Glycerol 3-phosphate [periplasm] + Phosphate [cytosol] → Phosphate [periplasm] + Glycerol 3-phosphate [cytosol] | several | - | - | -
D-glycerate transport via proton symport, reversible (periplasm) | (R)-Glycerate [periplasm] + H+ [periplasm] ⇌ H+ [cytosol] + (R)-Glycerate [cytosol] | several | - | - | -
Glycolate transport via proton symport, reversible (periplasm) | Glycolate C2H3O3 [periplasm] + H+ [periplasm] ⇌ H+ [cytosol] + Glycolate C2H3O3 [cytosol] | several | - | - | -
Glycolate transport via sodium symport (periplasm) | Glycolate C2H3O3 [periplasm] + Sodium [periplasm] → Sodium [cytosol] + Glycolate C2H3O3 [cytosol] | several | - | - | -
Glycerol transport via channel (periplasm) | Glycerol [cytosol] ⇌ Glycerol [periplasm] | several | - | - | -
Glycine transport in via proton symport (periplasm) | Glycine [periplasm] + H+ [periplasm] → H+ [cytosol] + Glycine [cytosol] | several | - | - | -
Glycine transport in via sodium symport (periplasm) | Glycine [periplasm] + Sodium [periplasm] → Sodium [cytosol] + Glycine [cytosol] | several | - | - | -
Glutathione export via ABC system (cytoplasm to periplasm) | ATP C10H12N5O13P3 [cytosol] + Reduced glutathione [cytosol] + H2O [cytosol] → ADP C10H12N5O10P2 [cytosol] + H+ [cytosol] + Phosphate [cytosol] + Reduced glutathione [periplasm] | several | - | - | -